A KEGG organism pathway
Organism: Alteromonas macleodii Black Sea 11 (Prokaryotes > Bacteria > other Gammaproteobacteria > Alteromonas)
Derived from the reference map by orthology, which does not show that the pathway is active here.

Genes
AMBLS11_02710: RNA pyrophosphohydrolase [K08311; EC 3.6.1.-]
AMBLS11_07850: RNase E [K08300; EC 3.1.26.12]
AMBLS11_02315: ATP-dependent RNA helicase RhlB [K03732; EC 5.6.2.7]
eno (AMBLS11_04255): enolase [K01689; EC 4.2.1.11]
AMBLS11_08635: polynucleotide phosphorylase/polyadenylase [K00962; EC 2.7.7.8]
AMBLS11_15420: ATP-dependent RNA helicase RhlE [K11927; EC 5.6.2.7]
AMBLS11_16450: ribonuclease R [K12573; EC 3.1.13.1]
AMBLS11_02805: ATP-dependent RNA helicase [K05592; EC 5.6.2.7]
AMBLS11_00735: ATP-dependent DNA helicase [K03654; EC 5.6.2.4]
AMBLS11_13655: RecQ domain-containing protein [K03654; EC 5.6.2.4]
rho (AMBLS11_02325): transcription termination factor Rho [K03628]
AMBLS11_10825: metallo-beta-lactamase family protein [K12574; EC 3.1.-.-]
AMBLS11_09135: 6-phosphofructokinase [K00850; EC 2.7.1.11]
dnaK (AMBLS11_06670): molecular chaperone DnaK [K04043]
AMBLS11_18040: chaperonin GroEL [K04077; EC 5.6.1.7]
AMBLS11_17290: RNA-binding protein Hfq [K03666]
AMBLS11_03845: polyphosphate kinase [K00937; EC 2.7.4.1]
AMBLS11_16830: poly(A) polymerase I [K00970; EC 2.7.7.19]

The pathway described above: RNA degradation - Alteromonas macleodii Black Sea 11
KEGG pathway amk03018
Class: Genetic Information Processing > Folding, sorting and degradation
